Path2Models BMID000000140263: Cysteine and methionine metabolism
Organism: Bacillus cereus NC7401
50 reactions and 81 genes.
The model assigns no subsystems; reactions are grouped by the KEGG pathway of their KEGG reaction, so a group may be only a fragment of its pathway. Arrows are two-way because the pipeline did not curate directions.

1. ATP:L-aspartate 4-phosphotransferase (MNXR861_i), EC 2.7.2.4
   ATP + L-aspartate(1-) <=> 4-phosphonato-L-aspartic acid(2-) + ADP  (intracellular)
   Genes: BCN_1741 or BCN_3628 or MetaCyc_GJ71_1849_MONOMER or MetaCyc_GJ71_3735_MONOMER

2. L-Aspartate-4-semialdehyde:NADP+ oxidoreductase (phosphorylating) (MNXR832_i), EC 1.2.1.11
   H(+) + 4-phosphonato-L-aspartic acid(2-) + NADPH <=> L-aspartate 4-semialdehyde + NADP(+) + phosphate  (intracellular)
   Genes: BCN_2350 or BCN_3629 or MetaCyc_GJ71_2457_MONOMER or MetaCyc_GJ71_3736_MONOMER

3. L-Homoserine:NAD+ oxidoreductase (MNXR3044_i), EC 1.1.1.3
   H(+) + NADH(2-) + L-aspartate 4-semialdehyde <=> L-homoserine zwitterion + NAD(+)  (intracellular)
   Genes: BCN_1887 or BCN_2478 or BCN_5332

4. L-homoserine:NADP+ oxidoreductase (MNXR3045_i), EC 1.1.1.3
   H(+) + L-aspartate 4-semialdehyde + NADPH <=> L-homoserine zwitterion + NADP(+)  (intracellular)
   Genes: BCN_1887 or BCN_2478 or BCN_5332 or MetaCyc_GJ71_1995_MONOMER or MetaCyc_GJ71_2585_MONOMER or MetaCyc_GJ71_5467_MONOMER

5. Acetyl-CoA:L-homoserine O-acetyltransferase (MNXR3046_i), EC 2.3.1.31
   CoA + O-acetyl-L-homoserine zwitterion <=> acetyl-CoA(4-) + L-homoserine zwitterion  (intracellular)
   Genes: BCN_4640 or MetaCyc_GJ71_4749_MONOMER

6. acetyl-CoA:L-serine O-acetyltransferase (MNXR4808_i), EC 2.3.1.30
   CoA + O-acetyl-L-serine zwitterion <=> acetyl-CoA(4-) + L-serine  (intracellular)
   Genes: BCN_0088 or MetaCyc_GJ71_113_MONOMER

7. L-Serine hydro-lyase (MNXR4815_i), EC 4.3.1.17
   2-aminoacrylic acid + H2O <=> L-serine  (intracellular)
   Genes: BCN_4053 or BCN_4054

8. L-serine hydro-lyase (adding homocysteine; L-cystathionine-forming) (MNXR1363_i), EC 4.2.1.22
   H2O + L-cystathionine dizwitterion <=> homocysteine zwitterion + L-serine  (intracellular)
   Genes: MetaCyc_GJ71_77_MONOMER or MetaCyc_GJ71_1872_MONOMER

9. 5-Methyltetrahydrofolate:L-homocysteine S-methyltransferase (MNXR3495_i), EC 2.1.1.13, 2.1.1.14
   L-methionine zwitterion + (6S)-5,6,7,8-tetrahydrofolate <=> homocysteine zwitterion + 5-methyltetrahydrofolate(2-)  (intracellular)
   Genes: BCN_4166 or BCN_3907 or BCN_4167 or MetaCyc_GJ71_4273_MONOMER

10. L-cystathionine L-homocysteine-lyase (deaminating; pyruvate-forming) (MNXR1361_i), EC 4.4.1.8
   H2O + L-cystathionine dizwitterion <=> homocysteine zwitterion + NH4(+) + pyruvate  (intracellular)
   Genes: BCN_4169 or BCN_4282 or BCN_4802 or MetaCyc_GJ71_4275_MONOMER or MetaCyc_GJ71_4276_MONOMER or MetaCyc_GJ71_4390_MONOMER

11. 5-Methyltetrahydropteroyltri-L-glutamate:L-homocysteine S-methyltransferase (MNXR7613_i), EC 2.1.1.14
   homocysteine zwitterion + 5-methyltetrahydropteroyltri-L-glutamate(4-) <=> tetrahydropteroyltri-L-glutamate(4-) + L-methionine zwitterion  (intracellular)
   Genes: BCN_3907 or BCN_4166 or BCN_4167 or MetaCyc_GJ71_4014_MONOMER

12. R07396 (MNXR32571_i), EC 2.6.1.2, 2.6.1.42, 2.6.1.5, 2.6.1.57, 2.6.1.6, 2.6.1.73
   4-methylthio-2-oxobutanoate + L-glutamate <=> 2-oxoglutarate + L-methionine zwitterion  (intracellular)
   Genes: BCN_3947

13. L-cysteate:2-oxoglutarate aminotransferase (MNXR31786_i), EC 2.6.1.1
   2-oxoglutarate + L-cysteate(1-) <=> 3-sulfonatopyruvate(2-) + L-glutamate  (intracellular)
   Genes: BCN_1529 or MetaCyc_GJ71_1637_MONOMER

14. 3-sulfino-L-alanine:2-oxoglutarate aminotransferase (MNXR54915_i), EC 2.6.1.-, 2.6.1.1
   2-oxoglutarate + 3-sulfino-L-alanine <=> 3-sulfinyl-pyruvate + L-glutamate  (intracellular)
   Genes: BCN_1529

15. L-Cysteine:2-oxoglutarate aminotransferase (MNXR30967_i), EC 2.6.1.1, 2.6.1.3
   2-oxoglutarate + L-cysteine zwitterion <=> 3-mercaptopyruvate + L-glutamate  (intracellular)
   Genes: BCN_1529

16. 3-Mercaptopyruvate:cyanide sulfurtransferase (MNXR5885_i), EC 2.8.1.2
   pyruvate + trioxidosulfanidosulfate(1-) <=> 3-mercaptopyruvate + HSO(3)(-)  (intracellular)
   Genes: BCN_1558

17. L-cysteine:2-oxoglutarate aminotransferase (MNXR1357_i), EC 2.6.1.1
   2-oxoglutarate + L-cysteine zwitterion <=> 3-mercaptopyruvate + glutamate(1-)  (intracellular)
   Genes: BCN_1529

18. 3-Mercaptolactate:NAD+ oxidoreductase (MNXR31849_i), EC 1.1.1.27
   H(+) + NADH(2-) + 3-mercaptopyruvate <=> NAD(+) + 3-Mercaptolactate  (intracellular)
   Genes: BCN_1840 or BCN_4789 or BCN_4894

19. O-acetyl-L-homoserine acetate-lyase (L-homocysteine forming) (MNXR14935_i), EC 2.5.1.49
   H(+) + thioredoxin + trioxidosulfanidosulfate(1-) + O-acetyl-L-homoserine zwitterion <=> homocysteine zwitterion + thioredoxin disulfide + acetate + HSO(3)(-)  (intracellular)
   Genes: BCN_4168 or BCN_5334

20. O3-acetyl-L-serine:hydrogen-sulfide 2-amino-2-carboxyethyltransferase (MNXR30965_i), EC 2.5.1.47, 2.5.1.49, 2.5.1.65, 4.2.99.8
   acetate + L-cysteine zwitterion <=> O-acetyl-L-serine zwitterion + hydrogen sulfide  (intracellular)
   Genes: BCN_0065 or BCN_1764 or BCN_4283 or MetaCyc_GJ71_77_MONOMER or MetaCyc_GJ71_1872_MONOMER or MetaCyc_GJ71_5469_MONOMER

21. O3-Acetyl-L-serine acetate-lyase (adding hydrogen sulfide) (MNXR1354_i), EC 2.5.1.47, 2.5.1.48
   H(+) + S-sulfo-L-cysteine + acetate <=> trioxidosulfanidosulfate(1-) + O-acetyl-L-serine zwitterion  (intracellular)
   Genes: MetaCyc_GJ71_77_MONOMER or MetaCyc_GJ71_1872_MONOMER or MetaCyc_GJ71_5469_MONOMER

22. O4-succinyl-L-homoserine:hydrogen sulfide S-(3-amino-3-carboxypropyl)transferase (MNXR32404_i), EC 2.5.1.-, 2.5.1.48, 4.2.99.9
   O-succinyl-L-homoserinate(1-) + hydrogen sulfide <=> homocysteine zwitterion + succinate(2-)  (intracellular)
   Genes: BCN_4168

23. S-Adenosyl-L-methionine:L-homocysteine S-methyltransferase (MNXR2929_i), EC 2.1.1.-, 2.1.1.10
   H(+) + S-adenosyl-L-homocysteine + L-methionine zwitterion <=> homocysteine zwitterion + S-adenosyl-L-methionine  (intracellular)
   Genes: BCN_4167 or BCN_3907 or BCN_4166

24. S-adenosyl-L-methionine carboxy-lyase [(5-deoxy-5-adenosyl)(3-aminopropyl)methylsulfonium-forming] (MNXR484_i), EC 4.1.1.50
   H(+) + S-adenosyl-L-methionine <=> CO(2) + S-adenosylmethioninaminium  (intracellular)
   Genes: BCN_4481 or BCN_5129 or MetaCyc_GJ71_4590_MONOMER or MetaCyc_GJ71_5264_MONOMER

25. S-adenosylmethioninamine:putrescine 3-aminopropyltransferase (MNXR4892_i), EC 2.5.1.16
   H(+) + spermidine(3+) + 5'-S-methyl-5'-thioadenosine <=> putrescine + S-adenosylmethioninaminium  (intracellular)
   Genes: BCN_5128 or BCN_5298 or MetaCyc_GJ71_5263_MONOMER or MetaCyc_GJ71_5433_MONOMER

26. S-adenosylmethioninamine:spermidine 3-aminopropyltransferase (MNXR4895_i), EC 2.5.1.16, 2.5.1.22
   H(+) + 5'-S-methyl-5'-thioadenosine + spermine(4+) <=> spermidine(3+) + S-adenosylmethioninaminium  (intracellular)
   Genes: BCN_5128 or BCN_5298 or MetaCyc_GJ71_5263_MONOMER

27. ATP:L-methionine S-adenosyltransferase (MNXR3487_i), EC 2.5.1.6
   H2O + ATP + L-methionine zwitterion <=> diphosphate(3-) + S-adenosyl-L-methionine + phosphate  (intracellular)
   Genes: BCN_4676 or MetaCyc_GJ71_4785_MONOMER

28. S-(5-deoxy-D-ribos-5-yl)-L-homocysteine homocysteine-lyase [(4S)-4,5-dihydroxypentan-2,3-dione-forming] (MNXR4623_i), EC 4.4.1.21
   homocysteine zwitterion + (S)-4,5-dihydroxypentane-2,3-dione <=> S-(5-deoxy-D-ribos-5-yl)-L-homocysteine zwitterion  (intracellular)
   Genes: BCN_4706 or MetaCyc_GJ71_4815_MONOMER

29. S-Adenosyl-L-homocysteine homocysteinylribohydrolase (MNXR579_i), EC 3.2.2.9
   adenine + S-(5-deoxy-D-ribos-5-yl)-L-homocysteine zwitterion <=> S-adenosyl-L-homocysteine + H2O  (intracellular)
   Genes: BCN_2436 or BCN_2726 or BCN_4284 or MetaCyc_GJ71_2832_MONOMER or MetaCyc_GJ71_2833_MONOMER or MetaCyc_GJ71_4392_MONOMER

30. O-acetyl-L-homoserine:hydrogen sulfide S-(3-amino-3-carboxypropyl)transferase (MNXR30666_i), EC 2.5.1.49, 4.2.99.10, 4.2.99.8
   O-acetyl-L-homoserine zwitterion + hydrogen sulfide <=> homocysteine zwitterion + acetate  (intracellular)
   Genes: BCN_5334 or BCN_4168 or MetaCyc_GJ71_5469_MONOMER

31. O-Acetyl-L-homoserine succinate-lyase (adding cysteine) (MNXR3488_i), EC 2.5.1.48, 2.5.1.49, 4.2.99.9
   H(+) + acetate + L-cystathionine dizwitterion <=> L-cysteine zwitterion + O-acetyl-L-homoserine zwitterion  (intracellular)
   Genes: BCN_4168

32. L-Cysteine hydrogen-sulfide-lyase (deaminating; pyruvate-forming) (MNXR32753_i), EC 4.1.99.1, 4.4.1.1, 4.4.1.8
   H2O + L-cysteine zwitterion <=> H(+) + NH4(+) + pyruvate + hydrogen sulfide  (intracellular)
   Genes: BCN_4169 or BCN_4282 or BCN_4802

33. D-cysteine sulfide-lyase (deaminating; pyruvate-forming) (MNXR33930_i), EC 4.4.1.15
   H2O + D-cysteine zwitterion <=> H(+) + NH4(+) + pyruvate + hydrogen sulfide  (intracellular)
   Genes: BCN_3060

34. L-methionine methanethiol-lyase (deaminating;2-oxobutanoate-forming) (MNXR3491_i), EC 4.4.1.11
   H2O + L-methionine zwitterion <=> NH4(+) + 2-oxobutanoate + methanethiol  (intracellular)
   Genes: BCN_4563 or MetaCyc_GJ71_4672_MONOMER

35. O-Succinyl-L-homoserine succinate-lyase (deaminating; 2-oxobutanoate-forming) (MNXR4845_i), EC 2.5.1.48, 4.2.99.9
   H(+) + H2O + O-succinyl-L-homoserinate(1-) <=> 2 H(+) + NH4(+) + 2-oxobutanoate + succinate(2-)  (intracellular)
   Genes: BCN_4168

36. L-cystathionine cysteine-lyase (deaminating; 2-oxobutanoate-forming) (MNXR1358_i), EC 4.4.1.1
   H2O + L-cystathionine dizwitterion <=> NH4(+) + 2-oxobutanoate + L-cysteine zwitterion  (intracellular)
   Genes: MetaCyc_GJ71_77_MONOMER

37. O-Succinyl-L-homoserine succinate-lyase (adding cysteine) (MNXR4843_i), EC 2.5.1.48, 4.2.99.9
   H(+) + succinate(2-) + L-cystathionine dizwitterion <=> L-cysteine zwitterion + O-succinyl-L-homoserinate(1-)  (intracellular)
   Genes: BCN_4168 or MetaCyc_GJ71_4390_MONOMER

38. Succinyl-CoA:L-homoserine O-succinyltransferase (MNXR3051_i), EC 2.3.1.46
   CoA + O-succinyl-L-homoserinate(1-) <=> L-homoserine zwitterion + succinyl-CoA(5-)  (intracellular)
   Genes: BCN_5333

39. L-Cystine L-Cysteine-lyase (deaminating) (MNXR1351_i), EC 4.4.1.1, 4.4.1.8
   H2O + L-cystine zwitterion <=> NH4(+) + pyruvate + 3-disulfanyl-L-alanine zwitterion  (intracellular)
   Genes: BCN_4169 or BCN_4282 or BCN_4802

40. L-Methionine:oxygen oxidoreductase (deaminating) (MNXR10201_i), EC 1.4.3.2
   H2O + dioxygen + L-methionine zwitterion <=> NH4(+) + hydrogen peroxide + 4-methylthio-2-oxobutanoate  (intracellular)
   Genes: BCN_3947

41. 1,2-dihydroxy-5-(methylthio)pent-1-en-3-one:oxygen oxidoreductase (formate-forming) (MNXR57228_i), EC 1.13.11.54
   H(+) + 4-methylthio-2-oxobutanoate + formate <=> dioxygen + 1,2-dihydroxy-3-keto-5-methylthiopentene  (intracellular)
   Genes: BCN_3951

42. 2-hydroxy-5-(methylthio)-3-oxopent-1-enyl phosphate phosphohydrolase (MNXR57244_i), EC 3.1.3.77, 3.1.3.87
   H2O + 5-(methylsulfanyl)-2,3-dioxopentyl phosphate(2-) <=> H(+) + 1,2-dihydroxy-3-keto-5-methylthiopentene + phosphate  (intracellular)
   Genes: BCN_3949

43. 1,2-dihydroxy-5-(methylthio)pent-1-en-3-one:oxygen oxidoreductase (formate- and CO-forming) (MNXR60401_i), EC 1.13.11.53
   H(+) + dioxygen + 1,2-dihydroxy-3-keto-5-methylthiopentene <=> H(+) + 3-(methylthio)propionate + carbon monoxide(1+) + formate  (intracellular)
   Genes: BCN_3951

44. N-Formyl-L-methionine amidohydrolase (MNXR7341_i), EC 3.5.1.31
   H2O + N-formyl-L-methioninate <=> formate + L-methionine zwitterion  (intracellular)
   Genes: MetaCyc_GJ71_3803_MONOMER or MetaCyc_GJ71_3982_MONOMER

45. Trimethylaminoacetate:L-homosysteine S-methyltransferase (MNXR949_i), EC 2.1.1.5
   homocysteine zwitterion + betaine <=> N,N-dimethylglycine zwitterion + L-methionine zwitterion  (intracellular)
   Genes: BCN_3907 or BCN_4166 or BCN_4167

46. 5-Methylthio-5-deoxy-D-ribose-1-phosphate ketol-isomerase (MNXR3650_i), EC 5.3.1.23
   S-methyl-5-thio-alpha-D-ribose 1-phosphate(2-) <=> S-methyl-5-thio-D-ribulose 1-phosphate(2-)  (intracellular)
   Genes: BCN_0361 or BCN_3940 or MetaCyc_GJ71_4047_MONOMER

47. S-methyl-5-thio-D-ribulose-1-phosphate hydro-lyase (MNXR3469_i), EC 4.2.1.109
   H2O + 5-(methylsulfanyl)-2,3-dioxopentyl phosphate(2-) <=> S-methyl-5-thio-D-ribulose 1-phosphate(2-)  (intracellular)
   Genes: BCN_3950

48. ATP:S5-methyl-5-thio-D-ribose 1-phosphotransferase (MNXR55736_i), EC 2.7.1.100
   H(+) + S-methyl-5-thio-alpha-D-ribose 1-phosphate(2-) + ADP <=> ATP + 5-S-methyl-5-thio-alpha-D-ribofuranose  (intracellular)
   Genes: BCN_0360 or BCN_3941 or MetaCyc_GJ71_426_MONOMER or MetaCyc_GJ71_4048_MONOMER

49. Methylthioadenosine methylthioribohydrolase (MNXR55735_i), EC 3.2.2.16, 3.2.2.9
   adenine + 5-S-methyl-5-thio-alpha-D-ribofuranose <=> 5'-S-methyl-5'-thioadenosine + H2O  (intracellular)
   Genes: BCN_2436 or BCN_2726 or BCN_4284 or MetaCyc_GJ71_2832_MONOMER or MetaCyc_GJ71_2833_MONOMER or MetaCyc_GJ71_4392_MONOMER

50. 2,3-diketo-5-methylthiopentyl-1-phosphate keto---enol-isomerase (MNXR8764_i), EC 3.1.3.77, 5.3.2.-, 5.3.2.5
   5-(methylsulfanyl)-2,3-dioxopentyl phosphate(2-) <=> 5-(methylsulfanyl)-2,3-dioxopentyl phosphate(2-)  (intracellular)
   Genes: BCN_3948

Genes: BCN_1741, BCN_3628, MetaCyc_GJ71_1849_MONOMER, MetaCyc_GJ71_3735_MONOMER, BCN_2350, BCN_3629, MetaCyc_GJ71_2457_MONOMER, MetaCyc_GJ71_3736_MONOMER, BCN_1887, BCN_2478, BCN_5332, MetaCyc_GJ71_1995_MONOMER, MetaCyc_GJ71_2585_MONOMER, MetaCyc_GJ71_5467_MONOMER, BCN_3947, BCN_3949, BCN_3951, BCN_3948, BCN_3950, BCN_0361, BCN_3940, MetaCyc_GJ71_4047_MONOMER, BCN_0360, BCN_3941, MetaCyc_GJ71_426_MONOMER, MetaCyc_GJ71_4048_MONOMER, BCN_2436, BCN_2726, BCN_4284, MetaCyc_GJ71_2832_MONOMER, MetaCyc_GJ71_2833_MONOMER, MetaCyc_GJ71_4392_MONOMER, BCN_5128, BCN_5298, MetaCyc_GJ71_5263_MONOMER, MetaCyc_GJ71_5433_MONOMER, BCN_4481, BCN_5129, MetaCyc_GJ71_4590_MONOMER, MetaCyc_GJ71_5264_MONOMER, BCN_4166, BCN_3907, BCN_4167, MetaCyc_GJ71_4273_MONOMER, BCN_4169, BCN_4282, BCN_4802, MetaCyc_GJ71_4275_MONOMER, MetaCyc_GJ71_4276_MONOMER, MetaCyc_GJ71_4390_MONOMER, MetaCyc_GJ71_4014_MONOMER, BCN_4676, MetaCyc_GJ71_4785_MONOMER, BCN_4706, MetaCyc_GJ71_4815_MONOMER, BCN_4168, BCN_4563, MetaCyc_GJ71_4672_MONOMER, BCN_0065, BCN_1764, BCN_4283, MetaCyc_GJ71_77_MONOMER, MetaCyc_GJ71_1872_MONOMER, MetaCyc_GJ71_5469_MONOMER, BCN_0088, MetaCyc_GJ71_113_MONOMER, BCN_4053, BCN_4054, BCN_1529, MetaCyc_GJ71_1637_MONOMER, BCN_3060, BCN_1558, BCN_1840, BCN_4789, BCN_4894, BCN_4640, MetaCyc_GJ71_4749_MONOMER, BCN_5333, BCN_5334, MetaCyc_GJ71_3803_MONOMER, MetaCyc_GJ71_3982_MONOMER